A KEGG organism pathway
Organism: Salmonella enterica subsp. enterica serovar Bareilly (Prokaryotes > Bacteria > Enterobacteria > Salmonella) (part 7 of 10)
Genes are placed on KEGG's reference pathway by orthology. The organism may not use every step.

Further reactions:
  Octanoic acid <=> [Lipoyl-carrier protein E2]-N6-octanoyl-L-lysine. ATP + Octanoic acid + Lipoyl-carrier protein E2 <=> [Lipoyl-carrier protein E2]-N6-octanoyl-L-lysine + AMP + Diphosphate (R12429, EC 6.3.1.20). Catalysed by lipoate---protein ligase: lplA (SEEB0189_019500).
  Retinol <=> Retinal. Retinol + NAD+ <=> Retinal + NADH + H+ (R02124, EC 1.1.1.1). Catalysed by S-(hydroxymethyl)glutathione dehydrogenase / alcohol dehydrogenase: SEEB0189_011375; alcohol dehydrogenase, propanol-preferring: adhP (SEEB0189_011680).
  CoA <=> Acyl-carrier protein. CoA + Apo-[acyl-carrier protein] <=> Adenosine 3',5'-bisphosphate + Acyl-carrier protein (R01625, EC 2.7.8.7, 2.7.8.-). Catalysed by holo-[acyl-carrier protein] synthase: acpS (SEEB0189_006670); enterobactin synthetase component D / holo-[acyl-carrier protein] synthase: SEEB0189_016360; 4'-phosphopantetheinyl transferase: SEEB0189_001965.
  Acyl-carrier protein <=> Pantetheine 4'-phosphate. Acyl-carrier protein + H2O <=> Pantetheine 4'-phosphate + Apo-[acyl-carrier protein] (R01623, EC 3.1.4.14). Catalysed by acyl carrier protein phosphodiesterase: SEEB0189_017280.
  Pantetheine 4'-phosphate <=> Dephospho-CoA. Dephospho-CoA + H2O <=> Pantetheine 4'-phosphate + AMP (R03036, EC 3.6.1.9). Catalysed by nucleoside triphosphate diphosphatase: mazG (SEEB0189_005385).
  Acetoacetyl-CoA <=> Acetoacetate. Acetoacetyl-CoA + Acetate <=> Acetoacetate + Acetyl-CoA (R01359, EC 2.8.3.8). Catalysed by acetate CoA-transferase: SEEB0189_012750.
  (S)-3-Hydroxybutanoyl-CoA <=> (R)-3-Hydroxybutanoyl-CoA (R03276, EC 5.1.2.3). Catalysed by 3-hydroxyacyl-CoA dehydrogenase / enoyl-CoA hydratase / 3-hydroxybutyryl-CoA epimerase: fadJ; 3-hydroxyacyl-CoA dehydrogenase / enoyl-CoA hydratase / 3-hydroxybutyryl-CoA epimerase / enoyl-CoA isomerase: fadB.
  3-Oxopropanoate <=> beta-Alanine. beta-Alanine + 2-Oxoglutarate <=> 3-Oxopropanoate + L-Glutamate (R00908, EC 2.6.1.19). Catalysed by 4-aminobutyrate aminotransferase / (S)-3-amino-2-methylpropionate transaminase / 5-aminovalerate transaminase: SEEB0189_006215.
  Propanoyl-CoA <=> Propanoyl phosphate. Propanoyl-CoA + Orthophosphate <=> Propanoyl phosphate + CoA (R00921, EC 2.3.1.222, 2.3.1.8). Catalysed by phosphate acetyltransferase: SEEB0189_007890; phosphate propanoyltransferase: SEEB0189_009230.
  Propanoyl-CoA <=> 2-Methylacetoacetyl-CoA. Propanoyl-CoA + Acetyl-CoA <=> CoA + 2-Methylacetoacetyl-CoA (R00927, EC 2.3.1.16). Catalysed by acetyl-CoA acyltransferase: fadA.
  2,5-Dichloro-4-oxohex-2-enedioate <=> 2,5-Dichloro-carboxymethylenebut-2-en-4-olide. 2,5-Dichloro-carboxymethylenebut-2-en-4-olide + H2O <=> 2,5-Dichloro-4-oxohex-2-enedioate (R06835, EC 3.1.1.45). Catalysed by carboxymethylenebutenolidase: SEEB0189_022505.
  Fumarate <=> L-Aspartate. L-Aspartate <=> Fumarate + Ammonia (R00490, EC 4.3.1.1). Catalysed by aspartate ammonia-lyase: aspA (SEEB0189_020740).
  L-Glutamate <=> L-Glutamine. L-Glutamine + H2O <=> L-Glutamate + Ammonia (R00256, EC 3.5.1.2, 6.3.5.5). Catalysed by glutaminase: SEEB0189_011895; carbamoyl-phosphate synthase large subunit: carB; carbamoyl-phosphate synthase small subunit: SEEB0189_019055.
  2-Oxoglutaramate <=> 2-Oxoglutarate. 2-Oxoglutaramate + H2O <=> 2-Oxoglutarate + Ammonia (R00269, EC 3.5.1.3). Catalysed by omega-amidase: SEEB0189_017755.
  L-Glutamate <=> D-Glutamate (R00260, EC 5.1.1.3). Catalysed by glutamate racemase: SEEB0189_021690.
  2-Oxoglutarate <=> L-Glutamate. 2 L-Glutamate + NADP+ <=> L-Glutamine + 2-Oxoglutarate + NADPH + H+ (R00114, EC 1.4.1.13). Catalysed by glutamate synthase (NADPH) large chain: gltB; glutamate synthase (NADPH) small chain: SEEB0189_003205.
  L-Glutamate <=> (S)-1-Pyrroline-5-carboxylate. (S)-1-Pyrroline-5-carboxylate + NAD+ + 2 H2O <=> L-Glutamate + NADH + H+ (R00707, EC 1.2.1.88). Catalysed by RHH-type transcriptional regulator, proline utilization regulon repressor / proline dehydrogenase / delta 1-pyrroline-5-carboxylate dehydrogenase: putA.
  2-Oxoglutarate <=> L-Glutamate. L-Glutamate + NAD+ + H2O <=> 2-Oxoglutarate + Ammonia + NADH + H+ (R00243, EC 1.4.1.3). Catalysed by glutamate dehydrogenase (NAD(P)+): SEEB0189_010515.
  Glyoxylate <=> 2-Hydroxy-3-oxopropanoate. 2 Glyoxylate <=> 2-Hydroxy-3-oxopropanoate + CO2 (R00013, EC 4.1.1.47). Catalysed by tartronate-semialdehyde synthase: SEEB0189_016710.
  2-Hydroxy-3-oxopropanoate <=> 2-Dehydro-3-deoxy-D-glucarate. 2-Hydroxy-3-oxopropanoate + Pyruvate <=> 2-Dehydro-3-deoxy-D-glucarate (R03277, EC 4.1.2.20). Catalysed by 2-dehydro-3-deoxyglucarate aldolase: SEEB0189_003625.
  Glyoxylate <=> Glycolate. Glycolate + NADP+ <=> Glyoxylate + NADPH + H+ (R00465, EC 1.1.1.79). Catalysed by glyoxylate/hydroxypyruvate/2-ketogluconate reductase: SEEB0189_001650; glyoxylate/hydroxypyruvate reductase: ghrA.
  (4R)-4-Hydroxy-2-oxoglutarate <=> L-erythro-4-Hydroxyglutamate. L-erythro-4-Hydroxyglutamate + 2-Oxoglutarate <=> (4R)-4-Hydroxy-2-oxoglutarate + L-Glutamate (R05052, EC 2.6.1.1). Catalysed by aspartate aminotransferase: SEEB0189_014580.
  L-erythro-4-Hydroxyglutamate <=> L-1-Pyrroline-3-hydroxy-5-carboxylate. L-1-Pyrroline-3-hydroxy-5-carboxylate + NAD+ + 2 H2O <=> L-erythro-4-Hydroxyglutamate + NADH + H+ (R04444, EC 1.2.1.88). Catalysed by RHH-type transcriptional regulator, proline utilization regulon repressor / proline dehydrogenase / delta 1-pyrroline-5-carboxylate dehydrogenase: putA.
  L-erythro-4-Hydroxyglutamate <=> L-1-Pyrroline-3-hydroxy-5-carboxylate. L-1-Pyrroline-3-hydroxy-5-carboxylate + NADP+ + 2 H2O <=> L-erythro-4-Hydroxyglutamate + NADPH + H+ (R04445, EC 1.2.1.88). Catalysed by RHH-type transcriptional regulator, proline utilization regulon repressor / proline dehydrogenase / delta 1-pyrroline-5-carboxylate dehydrogenase: putA.
  L-erythro-4-Hydroxyglutamate <=> L-4-Hydroxyglutamate semialdehyde. L-erythro-4-Hydroxyglutamate + NADH + H+ <=> L-4-Hydroxyglutamate semialdehyde + NAD+ + H2O (R05051, EC 1.2.1.88). Catalysed by RHH-type transcriptional regulator, proline utilization regulon repressor / proline dehydrogenase / delta 1-pyrroline-5-carboxylate dehydrogenase: putA.
  Pyridoxine <=> Pyridoxine phosphate. ATP + Pyridoxine <=> ADP + Pyridoxine phosphate (R01909, EC 2.7.1.35). Catalysed by pyridoxine kinase: pdxK (SEEB0189_007385), SEEB0189_012285.
  Pyridoxine <=> Pyridoxine phosphate. Pyridoxine + Orthophosphate <=> Pyridoxine phosphate + H2O (R01911, EC 3.1.3.74). Catalysed by sugar-phosphatase / pyridoxal phosphatase: SEEB0189_022535.
  Hydroxypyruvate <=> 2-Hydroxy-3-oxopropanoate (R01394, EC 5.3.1.22). Catalysed by hydroxypyruvate isomerase: SEEB0189_016705.
  Glycine <=> L-2-Amino-3-oxobutanoic acid. Acetyl-CoA + Glycine <=> CoA + L-2-Amino-3-oxobutanoic acid (R00371, EC 2.3.1.29). Catalysed by glycine C-acetyltransferase: SEEB0189_001320.
  Glycine <=> L-Threonine. L-Threonine <=> Glycine + Acetaldehyde (R00751, EC 4.1.2.48). Catalysed by threonine aldolase: SEEB0189_014875.
  L-Threonine <=> L-2-Amino-3-oxobutanoic acid. L-Threonine + NAD+ <=> L-2-Amino-3-oxobutanoic acid + NADH + H+ (R01465, EC 1.1.1.103). Catalysed by threonine 3-dehydrogenase: tdh (SEEB0189_001325).
  Ammonia <=> Hydroxylamine. Ammonia + NAD+ + H2O <=> Hydroxylamine + NADH + H+ (R00143, EC 1.7.99.1). Catalysed by hydroxylamine reductase: SEEB0189_014860.
  Ammonia <=> Carbamoyl phosphate. ATP + Ammonia + HCO3- <=> ADP + Carbamoyl phosphate + H2O (R00150, EC 2.7.2.2). Catalysed by carbamate kinase: SEEB0189_016640, SEEB0189_020055.
  Carbamoyl phosphate + Oxamate <=> Oxalureate. Carbamoyl phosphate + Oxamate <=> Orthophosphate + Oxalureate (R02937, EC 2.1.3.5). Catalysed by oxamate carbamoyltransferase subunit AllF: SEEB0189_016655; oxamate carbamoyltransferase subunit AllG: SEEB0189_016650; oxamate carbamoyltransferase subunit AllH: SEEB0189_016645.
  L-Aspartate <=> D-Aspartate (R00491, EC 5.1.1.13). Catalysed by aspartate racemase: SEEB0189_019815.
  Pyruvate <=> (S)-Lactate. (S)-Lactate + 2 Ferricytochrome c <=> Pyruvate + 2 Ferrocytochrome c + 2 H+ (R00196, EC 1.1.2.3). Catalysed by L-lactate dehydrogenase (cytochrome): lldD (SEEB0189_001395).
  Acetate <=> Acetyl adenylate. ATP + Acetate <=> Diphosphate + Acetyl adenylate (R00316, EC 6.2.1.1). Catalysed by acetyl-CoA synthetase: SEEB0189_021070.
  Acetyl adenylate <=> Acetyl-CoA. Acetyl adenylate + CoA <=> AMP + Acetyl-CoA (R00236, EC 6.2.1.1). Catalysed by acetyl-CoA synthetase: SEEB0189_021070.
  Acetaldehyde <=> Acetate. Acetaldehyde + NADP+ + H2O <=> Acetate + NADPH + H+ (R00711, EC 1.2.1.-). Catalysed by aldehyde dehydrogenase: SEEB0189_001475.
  Acetaldehyde <=> Phosphonoacetaldehyde. Phosphonoacetaldehyde + H2O <=> Acetaldehyde + Orthophosphate (R00747, EC 3.11.1.1). Catalysed by phosphonoacetaldehyde hydrolase: SEEB0189_017130.
  Acetyl phosphate <=> Acetate. Acetyl phosphate + H2O <=> Acetate + Orthophosphate (R00317, EC 3.6.1.7). Catalysed by acylphosphatase: SEEB0189_014155.
  Pyruvate <=> Acetyl-CoA. Acetyl-CoA + Formate <=> CoA + Pyruvate (R00212, EC 2.3.1.54). Catalysed by formate C-acetyltransferase: SEEB0189_003660, SEEB0189_014705.
  Pyruvate <=> (R)-Lactate. (R)-Lactate + NAD+ <=> Pyruvate + NADH + H+ (R00704, EC 1.1.1.28). Catalysed by D-lactate dehydrogenase (quinone): SEEB0189_008675; D-lactate dehydrogenase: SEEB0189_011270.
  Pyruvate <=> L-Cysteine. L-Cysteine + H2O <=> Hydrogen sulfide + Pyruvate + Ammonia (R00782, EC 4.4.1.13, 4.4.1.28). Catalysed by cysteine-S-conjugate beta-lyase: SEEB0189_004070; cysteine-S-conjugate beta-lyase: SEEB0189_011730; L-cysteine desulfidase: SEEB0189_017000.
  L-Cystine <=> Thiocysteine. L-Cystine + H2O <=> Pyruvate + Ammonia + Thiocysteine (R02408, EC 4.4.1.13). Catalysed by cysteine-S-conjugate beta-lyase: SEEB0189_004070; cysteine-S-conjugate beta-lyase: SEEB0189_011730.
  L-Cysteate <=> 3-Sulfopyruvate. L-Cysteate + 2-Oxoglutarate <=> 3-Sulfopyruvate + L-Glutamate (R02433, EC 2.6.1.1). Catalysed by aspartate aminotransferase: SEEB0189_014580.
  D-Alanine <=> D-Alanyl-D-alanine. ATP + 2 D-Alanine <=> ADP + Orthophosphate + D-Alanyl-D-alanine (R01150, EC 6.3.2.4). Catalysed by D-alanine-D-alanine ligase: SEEB0189_017400, ddl (SEEB0189_018735).
  Pyruvate <=> Mercaptopyruvate. Mercaptopyruvate + Thioredoxin <=> Hydrogen sulfide + Pyruvate + Thioredoxin disulfide (R03105, EC 2.8.1.2). Catalysed by thiosulfate/3-mercaptopyruvate sulfurtransferase: SEEB0189_006885.
  L-Cysteine <=> D-Cysteine (R00903, EC 5.1.1.10). Catalysed by amino-acid racemase: SEEB0189_005045.
  D-Cysteine <=> Pyruvate. D-Cysteine + H2O <=> Hydrogen sulfide + Ammonia + Pyruvate (R01874, EC 4.4.1.15). Catalysed by D-cysteine desulfhydrase: SEEB0189_009710.
  Pyruvate <=> Acetate. Pyruvate + Ubiquinone + H2O <=> Acetate + Ubiquinol + CO2 (R03145, EC 1.2.5.1). Catalysed by pyruvate dehydrogenase (quinone): SEEB0189_014870.
  3-Sulfinylpyruvate <=> 3-Sulfino-L-alanine. 3-Sulfino-L-alanine + 2-Oxoglutarate <=> 3-Sulfinylpyruvate + L-Glutamate (R02619, EC 2.6.1.1). Catalysed by aspartate aminotransferase: SEEB0189_014580.
  L-Cysteine + [Enzyme]-cysteine <=> [Enzyme]-S-sulfanylcysteine. [Enzyme]-cysteine + L-Cysteine <=> [Enzyme]-S-sulfanylcysteine + L-Alanine (R07460, EC 2.8.1.7). Catalysed by cysteine desulfurase: SEEB0189_006835.
  Pyruvate <=> (R)-Lactate. (R)-Lactate + Quinone <=> Pyruvate + Hydroquinone (R11591, EC 1.1.5.12). Catalysed by D-lactate dehydrogenase (quinone): SEEB0189_008675.
  Mercaptopyruvate <=> L-Cysteine. L-Cysteine + 2-Oxoglutarate <=> Mercaptopyruvate + Glutamate (R00896, EC 2.6.1.1). Catalysed by aspartate aminotransferase: SEEB0189_014580.
  Methylglyoxal <=> Hydroxyacetone. Methylglyoxal + NADPH + H+ <=> Hydroxyacetone + NADP+ (R02528, EC 1.1.1.-). Catalysed by NADP-dependent alcohol dehydrogenase: SEEB0189_004055.
  Methylglyoxal <=> Hydroxyacetone. Methylglyoxal + NADH + H+ <=> Hydroxyacetone + NAD+ (R10718, EC 1.1.1.-). Catalysed by methylglyoxal reductase: SEEB0189_013080.
  Phosphoenolpyruvate <=> Pyruvate. Nucleoside triphosphate + Pyruvate <=> NDP + Phosphoenolpyruvate (R02320, EC 2.7.1.40). Catalysed by pyruvate kinase: SEEB0189_010040, SEEB0189_012645.
  Oxaloacetate <=> L-Aspartate. L-Aspartate + H2O + Oxygen <=> Oxaloacetate + Ammonia + Hydrogen peroxide (R00357, EC 1.4.3.16). Catalysed by L-aspartate oxidase: SEEB0189_006615.
  Oxaloacetate <=> Pyruvate. Oxaloacetate + 2 Sodium cation <=> Pyruvate + CO2 + 2 Sodium cation (R12212, EC 7.2.4.2). Catalysed by oxaloacetate decarboxylase (Na+ extruding) subunit alpha: SEEB0189_003100, SEEB0189_015515, SEEB0189_019110; oxaloacetate decarboxylase (Na+ extruding) subunit gamma: SEEB0189_003095, SEEB0189_015520, SEEB0189_019105; carboxybiotin decarboxylase: SEEB0189_003105, SEEB0189_019115.
  L-Threonine <=> L-Threonine O-3-phosphate. L-Threonine + ATP <=> L-Threonine O-3-phosphate + ADP (R06531, EC 2.7.1.177). Catalysed by L-threonine kinase: SEEB0189_009175.
  L-Threonine O-3-phosphate <=> D-1-Aminopropan-2-ol O-phosphate. L-Threonine O-3-phosphate <=> D-1-Aminopropan-2-ol O-phosphate + CO2 (R06530, EC 4.1.1.81). Catalysed by threonine-phosphate decarboxylase: SEEB0189_016060.
  2-Oxoglutarate <=> Succinyl-CoA. 2-Oxoglutarate + CoA + NAD+ <=> Succinyl-CoA + CO2 + NADH + H+ (R08549, EC 1.2.1.105). Catalysed by 2-oxoglutarate dehydrogenase E1 component: SEEB0189_015670; dihydrolipoyl dehydrogenase: SEEB0189_018610; 2-oxoglutarate dehydrogenase E2 component (dihydrolipoamide succinyltransferase): SEEB0189_015665.
  D-Glutamate <=> D-Glutamine. D-Glutamine + H2O <=> D-Glutamate + Ammonia (R01579, EC 3.5.1.2). Catalysed by glutaminase: SEEB0189_011895.
  L-Glutamine <=> D-Glutamine (R00579, EC 5.1.1.10). Catalysed by amino-acid racemase: SEEB0189_005045.
  (3S)-Citramalyl-CoA <=> Itaconyl-CoA. (3S)-Citramalyl-CoA <=> Itaconyl-CoA + H2O (R02491, EC 4.2.1.56). Catalysed by itaconyl-CoA hydratase: SEEB0189_004285.
  Succinate semialdehyde <=> 2,4-Dihydroxyhept-2-enedioate. Succinate semialdehyde + Pyruvate <=> 2,4-Dihydroxyhept-2-enedioate (R01647, EC 4.1.2.52). Catalysed by 4-hydroxy-2-oxoheptanedioate aldolase: SEEB0189_014040.
  4-Hydroxybutanoic acid <=> Succinate semialdehyde. 4-Hydroxybutanoic acid + NAD+ <=> Succinate semialdehyde + NADH + H+ (R01644, EC 1.1.1.61). Catalysed by 4-hydroxybutyrate dehydrogenase / sulfolactaldehyde 3-reductase: SEEB0189_022240.
  2-Methylpropanoyl-CoA <=> 2-Methylprop-2-enoyl-CoA. 2-Methylpropanoyl-CoA + Acceptor <=> 2-Methylprop-2-enoyl-CoA + Reduced acceptor (R02661, EC 1.3.8.7). Catalysed by acyl-CoA dehydrogenase: SEEB0189_015065.
  2-Methylprop-2-enoyl-CoA <=> (S)-3-Hydroxyisobutyryl-CoA. 2-Methylprop-2-enoyl-CoA + H2O <=> (S)-3-Hydroxyisobutyryl-CoA (R04224, EC 4.2.1.17). Catalysed by 3-hydroxyacyl-CoA dehydrogenase / enoyl-CoA hydratase / 3-hydroxybutyryl-CoA epimerase: fadJ; 3-hydroxyacyl-CoA dehydrogenase / enoyl-CoA hydratase / 3-hydroxybutyryl-CoA epimerase / enoyl-CoA isomerase: fadB.
  (S)-Methylmalonate semialdehyde <=> Propanoyl-CoA. (S)-Methylmalonate semialdehyde + CoA + NAD+ <=> Propanoyl-CoA + CO2 + NADH + H+ (R00935, EC 1.2.1.27). Catalysed by malonate-semialdehyde dehydrogenase (acetylating) / methylmalonate-semialdehyde dehydrogenase: SEEB0189_020260.
  (S)-Methylmalonate semialdehyde <=> L-3-Aminoisobutanoate. L-3-Aminoisobutanoate + 2-Oxoglutarate <=> (S)-Methylmalonate semialdehyde + L-Glutamate (R04188, EC 2.6.1.22). Catalysed by 4-aminobutyrate aminotransferase / (S)-3-amino-2-methylpropionate transaminase / 5-aminovalerate transaminase: SEEB0189_006215.
  (9Z,12Z,15Z)-Octadecatrienoic acid <=> Phosphatidylcholine. Phosphatidylcholine + H2O <=> 1-Acyl-sn-glycero-3-phosphocholine + (9Z,12Z,15Z)-Octadecatrienoic acid (R07859, EC 3.1.1.4). Catalysed by phospholipase A1/A2: SEEB0189_022560.
  (9Z,12Z,15Z)-Octadecatrienoic acid <=> Phosphatidylcholine. Phosphatidylcholine + H2O <=> 2-Acyl-sn-glycero-3-phosphocholine + (9Z,12Z,15Z)-Octadecatrienoic acid (R07860, EC 3.1.1.32). Catalysed by phospholipase A1/A2: SEEB0189_022560.
  D-Phenylalanine <=> Phenylpyruvate. D-Phenylalanine + H2O + Quinone <=> Phenylpyruvate + Ammonia + Hydroquinone (R01374, EC 1.4.5.1). Catalysed by D-amino-acid dehydrogenase: SEEB0189_010475.
  Phenylacetic acid <=> Phenylacetaldehyde. Phenylacetaldehyde + NAD+ + H2O <=> Phenylacetic acid + NADH + H+ (R02536, EC 1.2.1.39). Catalysed by phenylacetaldehyde dehydrogenase: SEEB0189_004235.
  2,5-Dihydroxybenzoate <=> Maleylpyruvate. 2,5-Dihydroxybenzoate + Oxygen <=> Maleylpyruvate (R02656, EC 1.13.11.4). Catalysed by gentisate 1,2-dioxygenase: SEEB0189_008620.
  3-Fumarylpyruvate <=> Fumarate + Pyruvate. 3-Fumarylpyruvate + H2O <=> Fumarate + Pyruvate (R01085, EC 3.7.1.20). Catalysed by fumarylpyruvate hydrolase: SEEB0189_008625.
  L-Phenylalanine <=> N-Acetyl-L-phenylalanine. Acetyl-CoA + L-Phenylalanine <=> CoA + N-Acetyl-L-phenylalanine (R00693, EC 2.3.1.53). Catalysed by L-phenylalanine/L-methionine N-acetyltransferase: SEEB0189_002145.
  L-Phenylalanine <=> 2-Phenylacetamide. L-Phenylalanine + Oxygen <=> 2-Phenylacetamide + CO2 (R00698, EC 1.11.1.21). Catalysed by catalase-peroxidase: SEEB0189_021805.
  4-Hydroxyphenylacetaldehyde <=> 4-Hydroxyphenylacetate. 4-Hydroxyphenylacetaldehyde + NAD+ + H2O <=> 4-Hydroxyphenylacetate + NADH + H+ (R02695, EC 1.2.1.39). Catalysed by phenylacetaldehyde dehydrogenase: SEEB0189_004235.
  4-Hydroxyphenylacetate <=> 3,4-Dihydroxyphenylacetate. 4-Hydroxyphenylacetate + Oxygen + NADH + H+ <=> 3,4-Dihydroxyphenylacetate + NAD+ + H2O (R02698, EC 1.14.14.9). Catalysed by 4-hydroxyphenylacetate 3-monooxygenase: SEEB0189_014075; flavin reductase (NADH): hpaC.
  Mandelonitrile <=> Prunasin. Prunasin + H2O <=> Mandelonitrile + D-Glucose (R02558, EC 3.2.1.21). Catalysed by beta-glucosidase: SEEB0189_008680.
  Prunasin <=> Amygdalin. Prunasin + D-Glucose <=> Amygdalin + H2O (R02985, EC 3.2.1.21). Catalysed by beta-glucosidase: SEEB0189_008680.
  Quercetin <=> Isoquercitrin. Isoquercitrin + H2O <=> Quercetin + beta-D-Glucose (R13065, EC 3.2.1.21). Catalysed by beta-glucosidase: SEEB0189_008680.
  4-Coumaryl alcohol <=> p-Hydroxyphenyl lignin (R04007, EC 1.11.1.21). Catalysed by catalase-peroxidase: SEEB0189_021805.
  Coniferyl alcohol <=> Guaiacyl lignin (R02596, EC 1.11.1.21). Catalysed by catalase-peroxidase: SEEB0189_021805.
  Sinapyl alcohol <=> Syringyl lignin (R03919, EC 1.11.1.21). Catalysed by catalase-peroxidase: SEEB0189_021805.
  Itaconate <=> Itaconyl-CoA. ATP + Itaconate + CoA <=> ADP + Orthophosphate + Itaconyl-CoA (R02404, EC 6.2.1.5). Catalysed by succinyl-CoA synthetase alpha subunit: SEEB0189_015655; succinyl-CoA synthetase beta subunit: sucC.
  Itaconate <=> Itaconyl-CoA. Succinyl-CoA + Itaconate <=> Succinate + Itaconyl-CoA (R02407, EC 2.8.3.-). Catalysed by itaconate CoA-transferase: SEEB0189_004290.
  Glycerone phosphate <=> Methylglyoxal. Glycerone phosphate <=> Methylglyoxal + Orthophosphate (R01016, EC 4.2.3.3). Catalysed by methylglyoxal synthase: mgsA (SEEB0189_014190).
  2-Deoxy-5-keto-D-gluconic acid 6-phosphate <=> 2-Deoxy-5-keto-D-gluconic acid. 2-Deoxy-5-keto-D-gluconic acid + ATP <=> 2-Deoxy-5-keto-D-gluconic acid 6-phosphate + ADP (R05661, EC 2.7.1.92). Catalysed by 5-dehydro-2-deoxygluconokinase: SEEB0189_020225.
  D-Ribulose 5-phosphate <=> D-Ribulose. ATP + D-Ribulose <=> ADP + D-Ribulose 5-phosphate (R01526, EC 2.7.1.16). Catalysed by L-ribulokinase: SEEB0189_018875.
  GTP <=> GMP. GTP + H2O <=> GMP + Diphosphate (R00426, EC 3.6.1.9). Catalysed by nucleoside triphosphate diphosphatase: mazG.
  GTP <=> Guanosine 3'-diphosphate 5'-triphosphate. ATP + GTP <=> AMP + Guanosine 3'-diphosphate 5'-triphosphate (R00429, EC 2.7.6.5). Catalysed by GTP pyrophosphokinase: relA (SEEB0189_005340); GTP diphosphokinase / guanosine-3',5'-bis(diphosphate) 3'-diphosphatase: SEEB0189_001150.
  Guanosine 3'-diphosphate 5'-triphosphate <=> Guanosine 3',5'-bis(diphosphate). Guanosine 3'-diphosphate 5'-triphosphate + H2O <=> Guanosine 3',5'-bis(diphosphate) + Orthophosphate (R03409, EC 3.6.1.11, 3.6.1.40). Catalysed by exopolyphosphatase / guanosine-5'-triphosphate,3'-diphosphate pyrophosphatase: SEEB0189_007040, SEEB0189_022770.
  Guanosine 3',5'-bis(diphosphate) <=> GDP. Guanosine 3',5'-bis(diphosphate) + H2O <=> GDP + Diphosphate (R00336, EC 3.1.7.2). Catalysed by GTP diphosphokinase / guanosine-3',5'-bis(diphosphate) 3'-diphosphatase: SEEB0189_001150.
  GDP <=> GTP. GTP + Pyruvate <=> GDP + Phosphoenolpyruvate (R00430, EC 2.7.1.40). Catalysed by pyruvate kinase: SEEB0189_010040, SEEB0189_012645.
  GTP <=> 3',5'-Cyclic GMP. GTP <=> 3',5'-Cyclic GMP + Diphosphate (R00434, EC 4.6.1.1). Catalysed by adenylate cyclase, class 1: cyaA (SEEB0189_022640).
  GMP <=> Guanosine. ATP + Guanosine <=> ADP + GMP (R01228, EC 2.7.1.73). Catalysed by inosine kinase: SEEB0189_016840.
  Guanine <=> GMP. GMP + Diphosphate <=> Guanine + 5-Phospho-alpha-D-ribose 1-diphosphate (R01229, EC 2.4.2.22, 2.4.2.8). Catalysed by hypoxanthine phosphoribosyltransferase: SEEB0189_018490; xanthine phosphoribosyltransferase: SEEB0189_017710.
  Xanthine <=> Xanthosine 5'-phosphate. Xanthosine 5'-phosphate + Diphosphate <=> Xanthine + 5-Phospho-alpha-D-ribose 1-diphosphate (R02142, EC 2.4.2.22, 2.4.2.8). Catalysed by hypoxanthine phosphoribosyltransferase: SEEB0189_018490; xanthine phosphoribosyltransferase: SEEB0189_017710.
  Xanthosine 5'-phosphate <=> Xanthosine. Xanthosine 5'-phosphate + H2O <=> Xanthosine + Orthophosphate (R02719, EC 3.1.3.5). Catalysed by 5'-nucleotidase: SEEB0189_015880; 5'/3'-nucleotidase: surE; 5'-nucleotidase / UDP-sugar diphosphatase: ushA.
  Xanthosine <=> Xanthine. Xanthosine + Orthophosphate <=> Xanthine + alpha-D-Ribose 1-phosphate (R02297, EC 2.4.2.1). Catalysed by purine-nucleoside phosphorylase: SEEB0189_007455; purine-nucleoside phosphorylase: deoD; purine/pyrimidine-nucleoside phosphorylase: SEEB0189_017345.
  dGTP <=> dGMP. dGTP + H2O <=> dGMP + Diphosphate (R01855, EC 3.6.1.-). Catalysed by XTP/dITP diphosphohydrolase: SEEB0189_004370.
  dGTP <=> Deoxyguanosine. dGTP + H2O <=> Deoxyguanosine + Triphosphate (R01856, EC 3.1.5.1). Catalysed by dGTPase: dgt (SEEB0189_018265).
  Deoxyguanosine <=> dGMP. dGMP + H2O <=> Deoxyguanosine + Orthophosphate (R01968, EC 3.1.3.5, 3.1.3.89). Catalysed by 5'-nucleotidase: SEEB0189_015880; 5'/3'-nucleotidase: surE; 5'-deoxynucleotidase: SEEB0189_007920; 5'-nucleotidase / UDP-sugar diphosphatase: ushA.
  Deoxyguanosine <=> Guanine. Deoxyguanosine + Orthophosphate <=> Guanine + 2-Deoxy-D-ribose 1-phosphate (R01969, EC 2.4.2.1). Catalysed by purine-nucleoside phosphorylase: SEEB0189_007455; purine-nucleoside phosphorylase: deoD.
  GTP <=> dGTP. GTP + Formate <=> dGTP + CO2 + H2O (R11633, EC 1.1.98.6). Catalysed by ribonucleoside-triphosphate reductase (formate): SEEB0189_020115.
  Dihydrofolate <=> Folate. Dihydrofolate + NAD+ <=> Folate + NADH + H+ (R02235, EC 1.5.1.3). Catalysed by dihydrofolate reductase: folA.
  Folate <=> Tetrahydrofolate. Tetrahydrofolate + 2 NAD+ <=> Folate + 2 NADH + 2 H+ (R00937, EC 1.5.1.3). Catalysed by dihydrofolate reductase: folA.
  Tetrahydrofolate <=> 10-Formyltetrahydrofolate. 10-Formyltetrahydrofolate + H2O <=> Formate + Tetrahydrofolate (R00944, EC 3.5.1.10). Catalysed by formyltetrahydrofolate deformylase: SEEB0189_010720.
  Folinic acid <=> 5,10-Methenyltetrahydrofolate. ATP + Folinic acid + H+ <=> ADP + Orthophosphate + 5,10-Methenyltetrahydrofolate (R02301, EC 6.3.3.2). Catalysed by 5-formyltetrahydrofolate cyclo-ligase: SEEB0189_004580.
  Tetrahydrofolate <=> 10-Formyltetrahydrofolate. L-Methionyl-tRNA + 10-Formyltetrahydrofolate <=> Tetrahydrofolate + N-Formylmethionyl-tRNA (R03940, EC 2.1.2.9). Catalysed by methionyl-tRNA formyltransferase: fmt (SEEB0189_002815).
  Tetrahydrofolate <=> 5,10-Methenyltetrahydrofolate. 5'-Phosphoribosylglycinamide + 5,10-Methenyltetrahydrofolate + H2O <=> 5'-Phosphoribosyl-N-formylglycinamide + Tetrahydrofolate (R04326, EC 2.1.2.2). Catalysed by phosphoribosylglycinamide formyltransferase 1: purN.
  Folate <=> Tetrahydrofolate. Tetrahydrofolate + 2 NADP+ <=> Folate + 2 NADPH + 2 H+ (R00940, EC 1.5.1.3). Catalysed by dihydrofolate reductase: folA.
  Dihydrofolate <=> Folate. Dihydrofolate + NADP+ <=> Folate + NADPH + H+ (R02236, EC 1.5.1.3). Catalysed by dihydrofolate reductase: folA.
  Hydrogen sulfide <=> Thiosulfate. Thiosulfate + Menaquinol <=> Sulfite + Hydrogen sulfide + Menaquinone (R10149, EC 1.8.5.5). Catalysed by thiosulfate reductase / polysulfide reductase chain A: SEEB0189_009140; thiosulfate reductase electron transport protein: SEEB0189_009145; thiosulfate reductase cytochrome b subunit: SEEB0189_009150.
  Thiosulfate <=> Sulfite. Thiosulfate + Cyanide ion <=> Sulfite + Thiocyanate (R01931, EC 2.8.1.1). Catalysed by thiosulfate/3-mercaptopyruvate sulfurtransferase: SEEB0189_006885; thiosulfate sulfurtransferase: SEEB0189_002250; thiosulfate sulfurtransferase: SEEB0189_011075.
  P1,P4-Bis(5'-adenosyl)tetraphosphate <=> ADP. P1,P4-Bis(5'-adenosyl)tetraphosphate + H2O <=> 2 ADP (R00125, EC 3.6.1.41). Catalysed by bis(5'-nucleosyl)-tetraphosphatase (symmetrical): apaH (SEEB0189_018945).
  AMP <=> Adenine. AMP + H2O <=> Adenine + D-Ribose 5-phosphate (R00182, EC 3.2.2.4). Catalysed by AMP nucleosidase: SEEB0189_009430; pyrimidine/purine-5'-nucleotide nucleosidase: SEEB0189_005280.
  Adenosine <=> Adenine. Adenosine + Orthophosphate <=> Adenine + alpha-D-Ribose 1-phosphate (R01561, EC 2.4.2.1). Catalysed by purine-nucleoside phosphorylase: SEEB0189_007455; purine-nucleoside phosphorylase: deoD; purine-nucleoside/S-methyl-5'-thioadenosine phosphorylase / adenosine deaminase: SEEB0189_006515; purine/pyrimidine-nucleoside phosphorylase: SEEB0189_017345.
  AMP <=> Adenine. AMP + Diphosphate <=> Adenine + 5-Phospho-alpha-D-ribose 1-diphosphate (R00190, EC 2.4.2.7). Catalysed by adenine phosphoribosyltransferase: SEEB0189_016880.
  ATP <=> AMP. ATP + H2O <=> AMP + Diphosphate (R00087, EC 3.6.1.9). Catalysed by nucleoside triphosphate diphosphatase: mazG.
  ATP <=> 3',5'-Cyclic AMP. ATP <=> 3',5'-Cyclic AMP + Diphosphate (R00089, EC 4.6.1.1). Catalysed by adenylate cyclase, class 1: cyaA.
  3',5'-Cyclic AMP <=> AMP. 3',5'-Cyclic AMP + H2O <=> AMP (R00191, EC 3.1.4.53). Catalysed by 3',5'-cyclic-AMP phosphodiesterase: SEEB0189_003955.
  dATP <=> dADP. dATP + Pyruvate <=> dADP + Phosphoenolpyruvate (R01138, EC 2.7.1.40). Catalysed by pyruvate kinase: SEEB0189_010040, SEEB0189_012645.
  dADP <=> dAMP. ATP + dAMP <=> ADP + dADP (R01547, EC 2.7.4.3). Catalysed by adenylate kinase: adk.
  dAMP <=> Deoxyadenosine. dAMP + H2O <=> Deoxyadenosine + Orthophosphate (R02088, EC 3.1.3.5, 3.1.3.89). Catalysed by 5'-nucleotidase: SEEB0189_015880; 5'/3'-nucleotidase: surE; 5'-deoxynucleotidase: SEEB0189_007920; 5'-nucleotidase / UDP-sugar diphosphatase: ushA.
  Deoxyadenosine <=> Deoxyinosine. Deoxyadenosine + H2O <=> Deoxyinosine + Ammonia (R02556, EC 3.5.4.4). Catalysed by adenosine deaminase: SEEB0189_012215.
  Deoxyadenosine <=> Adenine. Deoxyadenosine + Orthophosphate <=> Adenine + 2-Deoxy-D-ribose 1-phosphate (R02557, EC 2.4.2.1). Catalysed by purine-nucleoside phosphorylase: SEEB0189_007455; purine-nucleoside phosphorylase: deoD.
  ATP <=> dATP. ATP + Formate <=> dATP + CO2 + H2O (R11634, EC 1.1.98.6). Catalysed by ribonucleoside-triphosphate reductase (formate): SEEB0189_020115.
  Sulfite <=> Hydrogen sulfide. Sulfite + 3 NADH + 3 H+ <=> Hydrogen sulfide + 3 NAD+ + 3 H2O (R10146). Catalysed by anaerobic sulfite reductase subunit C: SEEB0189_006800; anaerobic sulfite reductase subunit A: SEEB0189_006810; anaerobic sulfite reductase subunit B: SEEB0189_006805.
  Dimethyl sulfide <=> Dimethyl sulfoxide. Dimethyl sulfide + Menaquinone + H2O <=> Dimethyl sulfoxide + Menaquinol (R09501, EC 1.8.5.3). Catalysed by anaerobic dimethyl sulfoxide reductase subunit A: SEEB0189_014745, SEEB0189_020910; anaerobic dimethyl sulfoxide reductase subunit B: SEEB0189_012040, SEEB0189_014740, SEEB0189_020905; anaerobic dimethyl sulfoxide reductase subunit C: SEEB0189_014735, SEEB0189_020900.

Name of this pathway: Metabolic pathways - Salmonella enterica subsp. enterica serovar Bareilly
KEGG pathway seeb01100
